Histidine metabolism in Lacticaseibacillus rhamnosus
Subsystem of Lactobacillus rhamnosus strain 784_LRHA (Tjmoutinho/Lactobacillus), a genome-scale metabolic model of Lacticaseibacillus rhamnosus. It holds 15 reactions and 16 genes.
The model file names no subsystems; reactions are grouped by the subsystem or pathway that their identifiers have in BiGG, VMH, KEGG or MetaCyc, so a group may be only a fragment of its pathway.

reaction | equation | compartment | EC | gene rule | PMID
rxn02320_c: 5-Amino-2-oxopentanoate:2-oxoglutarate aminotransferase | 2-Oxoglutarate + L-histidinol-phosphate <-> L-Glutamate + imidazole acetol-phosphate | cytosol | 2.6.1.9 | 47715__SBML_DOTpSBML_DOT__peg_._1329 or 47715__SBML_DOTpSBML_DOT__peg_._613 | -
rxn00375_c: N-Formyl-L-glutamate amidohydrolase | H2O + N-Formyl-L-glutamate <-> L-Glutamate + Formate | cytosol | 3.5.1.68 | 47715__SBML_DOTpSBML_DOT__peg_._2988 | -
rxn01639_c: N-Formimino-L-glutamate formiminohydrolase | L-Glutamate + Formamide -> H2O + N-Formimino-L-glutamate | cytosol | 3.5.3.8 | 47715__SBML_DOTpSBML_DOT__peg_._849 | -
rxn01641_c: 5-Formiminotetrahydrofolate:L-glutamate N-formiminotransferase | L-Glutamate + 5-Formiminotetrahydrofolate <-> Tetrahydrofolate + N-Formimino-L-glutamate | cytosol | 2.1.2.5 | 47715__SBML_DOTpSBML_DOT__peg_._2723 | -
rxn00376_c: N-Formyl-L-aspartate amidohydrolase | H2O + N-Formyl-L-aspartate <-> L-Aspartate + Formate | cytosol | 3.5.1.15, 3.5.1.8 | 47715__SBML_DOTpSBML_DOT__peg_._779 | -
rxn00789_c: 1-(5-phospho-D-ribosyl)-ATP:diphosphate phospho-alpha-D-ribosyl-transferase | ATP + PRPP -> PPi + H+ + Phosphoribosyl-ATP | cytosol | 2.4.2.17 | 47715__SBML_DOTpSBML_DOT__peg_._1328 | -
rxn02834_c: Phosphoribosyl-ATP pyrophosphohydrolase | H2O + Phosphoribosyl-ATP -> PPi + 2 H+ + Phosphoribosyl-AMP | cytosol | 3.6.1.31 | 47715__SBML_DOTpSBML_DOT__peg_._614 and 47715__SBML_DOTpSBML_DOT__peg_._615 | -
rxn02835_c: 1-(5-phospho-D-ribosyl)-AMP 1,6-hydrolase | H2O + Phosphoribosyl-AMP <-> phosphoribosylformiminoaicar-phosphate | cytosol | 3.5.4.19 | 47715__SBML_DOTpSBML_DOT__peg_._614 and 47715__SBML_DOTpSBML_DOT__peg_._615 | -
rxn03175_c: N-(5'-Phospho-D-ribosylformimino)-5-amino-1- (5''-phospho-D-ribosyl)-4-imidazolecarboxamide ketol-isomerase | H+ + phosphoribosylformiminoaicar-phosphate <-> phosphoribulosylformimino-AICAR-phosphate | cytosol | 5.3.1.16 | 47715__SBML_DOTpSBML_DOT__peg_._617 | -
rxn03135_c: Imidazole-glycerol-3-phosphate synthase | L-Glutamine + phosphoribulosylformimino-AICAR-phosphate -> L-Glutamate + 2 H+ + D-erythro-imidazol-glycerol-phosphate + AICAR | cytosol | 2.4.2.-, 4.1.3.-, 4.3.2.10 | 47715__SBML_DOTpSBML_DOT__peg_._616 | -
rxn02473_c: D-erythro-1-(Imidazol-4-yl)glycerol 3-phosphate hydro-lyase | D-erythro-imidazol-glycerol-phosphate -> H2O + imidazole acetol-phosphate | cytosol | 4.2.1.19 | 47715__SBML_DOTpSBML_DOT__peg_._619 or 47715__SBML_DOTpSBML_DOT__peg_._1969 | -
rxn02160_c: L-Histidinol-phosphate phosphohydrolase | H2O + L-histidinol-phosphate -> Phosphate + L-Histidinol | cytosol | 3.1.3.15 | 47715__SBML_DOTpSBML_DOT__peg_._295 | -
rxn02159_c: L-Histidinol:NAD+ oxidoreductase | NAD + L-Histidinol <-> NADH + H+ + L-Histidinal | cytosol | 1.1.1.23 | 47715__SBML_DOTpSBML_DOT__peg_._1326 or 47715__SBML_DOTpSBML_DOT__peg_._1326 | -
rxn00863_c: L-Histidinal:NAD+ oxidoreductase | H2O + NAD + L-Histidinal -> NADH + 2 H+ + L-Histidine | cytosol | 1.1.1.23 | 47715__SBML_DOTpSBML_DOT__peg_._1326 or 47715__SBML_DOTpSBML_DOT__peg_._1326 | -
rxn02353_c: beta-Alanyl-N(pai)-methyl-L-histidine hydrolase | H2O + Anserine <-> beta-Alanine + 1-Methylhistidine | cytosol | 3.4.13.20, 3.4.13.5 | 47715__SBML_DOTpSBML_DOT__peg_._1283 | -

Genes: 47715__SBML_DOTpSBML_DOT__peg_._1329, 47715__SBML_DOTpSBML_DOT__peg_._613, 47715__SBML_DOTpSBML_DOT__peg_._1328, 47715__SBML_DOTpSBML_DOT__peg_._295, 47715__SBML_DOTpSBML_DOT__peg_._1326, 47715__SBML_DOTpSBML_DOT__peg_._2988, 47715__SBML_DOTpSBML_DOT__peg_._614, 47715__SBML_DOTpSBML_DOT__peg_._615, 47715__SBML_DOTpSBML_DOT__peg_._1283, 47715__SBML_DOTpSBML_DOT__peg_._617, 47715__SBML_DOTpSBML_DOT__peg_._779, 47715__SBML_DOTpSBML_DOT__peg_._616, 47715__SBML_DOTpSBML_DOT__peg_._849, 47715__SBML_DOTpSBML_DOT__peg_._619, 47715__SBML_DOTpSBML_DOT__peg_._1969, 47715__SBML_DOTpSBML_DOT__peg_._2723